Glycine, serine, alanine, and threonine metabolism in Escherichia coli 1 2741
Subsystem of AGORA2 Escherichia coli 1 2741, a genome-scale metabolic model of Escherichia coli 1 2741, version 2.01. It holds 23 reactions and 47 genes.

1. aspartate kinase, irreversible
   L-aspartate + ATP -> 4-Phospho-L-aspartate + ADP  (cytosol)
   Genes: 869669.4.4049.peg or 869669.4.4133.peg or 869669.4.73.peg

2. aspartate-semialdehyde dehydrogenase, EC 1.2.1.11
   L-Aspartate 4-semialdehyde + Nicotinamide adenine dinucleotide phosphate + hydrogenphosphate <-> 4-Phospho-L-aspartate + proton + Nicotinamide adenine dinucleotide phosphate - reduced  (cytosol)
   Genes: 869669.4.2031_2.peg or 869669.4.3440_2.peg

3. choline dehydrogenase, EC 1.1.1.-, 1.1.1.1
   Choline + Nicotinamide adenine dinucleotide -> betaine aldehyde + proton + Nicotinamide adenine dinucleotide - reduced  (cytosol)
   Genes: (WP_001159119.1 or EC12741_RS19695) or (WP_032193918.1 or WP_001058802.1 or WP_000645201.1 or WP_000737371.1 or WP_001361150.1 or EC12741_RS23155 or EC12741_RS05285 or EC12741_RS21980 or EC12741_RS09660 or EC12741_RS19600)

4. betaine-aldehyde dehydrogenase, EC 1.2.1.8
   betaine aldehyde + Water + Nicotinamide adenine dinucleotide -> glycine betaine + 2 proton + Nicotinamide adenine dinucleotide - reduced  (cytosol)
   Genes: EC12741_RS19690

5. betaine-aldehyde dehydrogenase, EC 1.2.1.8
   betaine aldehyde + Water + Nicotinamide adenine dinucleotide phosphate -> glycine betaine + 2 proton + Nicotinamide adenine dinucleotide phosphate - reduced  (cytosol)
   Genes: EC12741_RS19690

6. pro-D[c]:oxygen oxidoreductase (deaminating), EC 1.4.3.3
   O2 + D-proline -> 1-pyrroline-2-carboxylate + Hydrogen peroxide + proton  (cytosol)
   Genes: EC12741_RS05010 or WP_001089195.1

7. homoserine dehydrogenase (NADH), EC 1.1.1.3
   L-homoserine + Nicotinamide adenine dinucleotide <-> L-Aspartate 4-semialdehyde + proton + Nicotinamide adenine dinucleotide - reduced  (cytosol)
   Genes: 869669.4.4049_1.peg or 869669.4.73_1.peg

8. homoserine dehydrogenase (NADPH), EC 1.1.1.3
   L-homoserine + Nicotinamide adenine dinucleotide phosphate <-> L-Aspartate 4-semialdehyde + proton + Nicotinamide adenine dinucleotide phosphate - reduced  (cytosol)
   Genes: 869669.4.4049.peg or 869669.4.73.peg

9. homoserine kinase, EC 2.7.1.39
   ATP + L-homoserine -> ADP + proton + O-phosphonato-L-homoserine(2-)  (cytosol)
   Genes: 869669.4.74_6.peg

10. Threonine Synthase, EC 4.2.3.1
   Water + O-phosphonato-L-homoserine(2-) -> hydrogenphosphate + L-threonine  (cytosol)
   Genes: 869669.4.75.peg

11. Threonine aldolase
   L-threonine -> Acetaldehyde + Glycine  (cytosol)
   Genes: 869669.4.5054.peg

12. glycine-cleavage complex, EC 1.4.4.2
   Glycine + proton + Lipoylprotein -> S-Aminomethyldihydrolipoylprotein + Carbon dioxide  (cytosol)
   Genes: EC12741_RS01595

13. glycine cleavage complex, EC 2.1.2.10
   S-Aminomethyldihydrolipoylprotein + 5,6,7,8-Tetrahydrofolate -> Dihydrolipolprotein + 5,10-Methylenetetrahydrofolate + Ammonium  (cytosol)
   Genes: (EC12741_RS01600 and EC12741_RS01605) or (WP_001028599.1 or EC12741_RS17875)

14. glycine-cleavage complex, EC 1.8.1.4
   Dihydrolipolprotein + Nicotinamide adenine dinucleotide -> proton + Lipoylprotein + Nicotinamide adenine dinucleotide - reduced  (cytosol)
   Genes: EC12741_RS25255 or (EC12741_RS01595 and EC12741_RS01600) or unknown genes and EC12741_RS01600)

15. Glycine Hydroxymethyltransferase, Reversible, EC 2.1.2.1
   L-serine + 5,6,7,8-Tetrahydrofolate <-> Glycine + Water + 5,10-Methylenetetrahydrofolate  (cytosol)
   Genes: 869669.4.1743.peg

16. glycine C-acetyltransferase, EC 2.3.1.29
   Acetyl-CoA + Glycine <-> L-2-amino-3-oxobutanoic acid + Coenzyme A  (cytosol)
   Genes: 869669.4.3005_5.peg or 869669.4.3670_4.peg

17. L-threonine dehydrogenase, EC 1.1.1.103
   Nicotinamide adenine dinucleotide + L-threonine -> L-2-amino-3-oxobutanoic acid + proton + Nicotinamide adenine dinucleotide - reduced  (cytosol)
   Genes: 869669.4.3669.peg

18. L-Threonine Deaminase, EC 4.3.1.19
   L-threonine -> 2-Oxobutanoate + Ammonium  (cytosol)
   Genes: 869669.4.3142_2.peg or 869669.4.3865_3.peg

19. O-carbamoyl-L-serine ammonia-lyase (decarboxylating; pyruvate-forming)
   Water + proton + O-Carbamoyl-L-serine <-> Carbon dioxide + 2 Ammonium + Pyruvate  (cytosol)
   Genes: WP_000626401.1 or WP_000443201.1

20. 3-Phospho-D-glycerateNAD+ 2-oxidoreductase, EC 1.1.1.95
   3-Phospho-D-glycerate + Nicotinamide adenine dinucleotide <-> 3-phosphonatooxypyruvate(3-) + proton + Nicotinamide adenine dinucleotide - reduced  (cytosol)
   Genes: 869669.4.5356.peg or 869669.4.5480.peg

21. Phosphoserine Transaminase, EC 2.6.1.52
   3-phosphonatooxypyruvate(3-) + L-glutamate -> 2-Oxoglutarate + O-Phospho-L-serine  (cytosol)
   Genes: 869669.4.5094_2.peg

22. Phosphoserine Phosphatase (L-Serine), EC 3.1.3.3
   Water + O-Phospho-L-serine -> hydrogenphosphate + L-serine  (cytosol)
   Genes: 869669.4.1734_6.peg or 869669.4.2232_4.peg or 869669.4.55_4.peg

23. d_Serine deaminase, EC 4.3.1.18
   D-serine -> Ammonium + Pyruvate  (cytosol)
   Genes: EC12741_RS17185 or WP_000426410.1